One subsystem of EMBL GEMs Rubrobacter aplysinae RV113, a genome-scale metabolic model of Rubrobacter aplysinae RV113: 35 reactions and 1 gene.
The model file names no subsystems; reactions are grouped by the subsystem or pathway that their identifiers have in BiGG, VMH, KEGG or MetaCyc, so a group may be only a fragment of its pathway.

1. LalaDgluMdapDala (pentapeptide) transport via diffusion (extracellular to periplasm)
   L-alanine-D-glutamate-meso-2,6-diaminoheptanedioate-D-alanine [extracellular space] ⇌ L-alanine-D-glutamate-meso-2,6-diaminoheptanedioate-D-alanine [periplasm]

2. Acetoacetate transport via diffusion (extracellular to periplasm)
   Acetoacetate [extracellular space] ⇌ Acetoacetate [periplasm]

3. N-Acetyl-D-glucosamine transport via diffusion (extracellular to periplasm)
   N-Acetyl-D-glucosamine [extracellular space] ⇌ N-Acetyl-D-glucosamine [periplasm]

4. Agmatine transport via diffusion (extracellular to periplasm)
   Agmatine [extracellular space] ⇌ Agmatine [periplasm]

5. GlcNAc-anhMurNAc transport via diffusion (extracellular to periplasm)
   N-Acetyl-D-glucosamine(anhydrous)N-Acetylmuramic acid [extracellular space] ⇌ N-Acetyl-D-glucosamine(anhydrous)N-Acetylmuramic acid [periplasm]

6. L-asparagine transport via diffusion (extracellular to periplasm)
   L-Asparagine [extracellular space] ⇌ L-Asparagine [periplasm]

7. L-aspartate transport via diffusion (extracellular to periplasm)
   L-Aspartate [extracellular space] ⇌ L-Aspartate [periplasm]

8. Calcium (Ca+2) transport via diffusion (extracellular to periplasm), EC 3.6.3.8
   Calcium [extracellular space] ⇌ Calcium [periplasm]

9. Cadmium (Cd+2) transport via diffusion (extracellular to periplasm)
   Cadmium [extracellular space] ⇌ Cadmium [periplasm]

10. L-Cysteinylglycine transport via diffusion (extracellular to periplasm)
   Cys-Gly [extracellular space] ⇌ Cys-Gly [periplasm]

11. Choline transport via diffusion (extracellular to periplasm)
   Choline [extracellular space] ⇌ Choline [periplasm]

12. Cytosine transport via diffusion (extracellular to periplasm)
   Cytosine [extracellular space] ⇌ Cytosine [periplasm]

13. Copper (Cu+1) transport via diffusion (extracellular to periplasm)
   Cu+ [extracellular space] ⇌ Cu+ [periplasm]

14. L-cysteine transport via diffusion (extracellular to periplasm)
   L-Cysteine [extracellular space] ⇌ L-Cysteine [periplasm]

15. D-Alanine transport via diffusion (extracellular to periplasm)
   D-Alanine [extracellular space] ⇌ D-Alanine [periplasm]

16. D-arabinose transport via diffusion (extracellular to periplasm)
   D Arabinose [extracellular space] ⇌ D Arabinose [periplasm]
   Genes: WP_084709697.1

17. Decanoate transport via diffusion (extracellular to periplasm)
   Decanoate (n-C10:0) [extracellular space] ⇌ Decanoate (n-C10:0) [periplasm]

18. Formamide transport via diffusion extracellular to periplasm
   Formamide [extracellular space] ⇌ Formamide [periplasm]

19. D-glucuronat transport via diffusion (extracellular to periplasm)
   D-Glucuronate [extracellular space] ⇌ D-Glucuronate [periplasm]

20. L-glutamine transport via diffusion (extracellular to periplasm)
   L-Glutamine [extracellular space] ⇌ L-Glutamine [periplasm]

21. L-glutamate transport via diffusion (extracellular to periplasm)
   L-Glutamate [extracellular space] ⇌ L-Glutamate [periplasm]

22. Glycine betaine transport via diffusion (extracellular to periplasm)
   Glycine betaine [extracellular space] ⇌ Glycine betaine [periplasm]

23. Glutathione transport via diffusion (extracellular to periplasm)
   Reduced glutathione [extracellular space] ⇌ Reduced glutathione [periplasm]

24. H2O transport via diffusion (extracellular to periplasm)
   H2O [extracellular space] ⇌ H2O [periplasm]
   Genes: none (spontaneous)

25. Mercury (Hg+2) transport via diffusion (extracellular to periplasm)
   Hg2+ [extracellular space] ⇌ Hg2+ [periplasm]

26. Inositol transport via diffusion (extracellular to periplasm)
   Myo-Inositol [extracellular space] ⇌ Myo-Inositol [periplasm]

27. Ammonia transport via diffusion (extracellular to periplasm)
   Ammonium [extracellular space] ⇌ Ammonium [periplasm]
   Genes: none (spontaneous)

28. Octanoate transport via diffusion (extracellular to periplasm)
   Octanoate (n-C8:0) [extracellular space] ⇌ Octanoate (n-C8:0) [periplasm]

29. Propionate transport via diffusion
   Propionate (n-C3:0) [extracellular space] ⇌ Propionate (n-C3:0) [periplasm]

30. Ribose transport via diffusion (extracellular to periplasm)
   D-Ribose [extracellular space] ⇌ D-Ribose [periplasm]

31. Shikimate transport via diffusion (extracellular to periplasm)
   Shikimate [extracellular space] ⇌ Shikimate [periplasm]

32. D-tartrate transport via diffusion (extracellular to periplasm)
   D-tartrate [extracellular space] ⇌ D-tartrate [periplasm]

33. Trehalose transport via diffusion (extracellular to periplasm)
   Trehalose [extracellular space] ⇌ Trehalose [periplasm]

34. Xanthine transport via diffusion (extracellular to periplasm)
   Xanthine [extracellular space] ⇌ Xanthine [periplasm]

35. Zinc (Zn+2) transport via diffusion (extracellular to periplasm)
   Zinc [extracellular space] ⇌ Zinc [periplasm]

Subsystem: Transport, Outer Membrane Porin